One subsystem of AGORA2 Enterococcus faecium E1644, a genome-scale metabolic model of Enterococcus faecium E1644, version 2.01: 11 reactions and 12 genes.

reaction | equation | compartment | EC | gene rule | PMID
adenylsuccinate lyase | N6-(1,2-Dicarboxyethyl)-AMP <=> AMP + Fumarate | cytosol | 4.3.2.2 | OM3_RS12010 | -
adenylosuccinate lyase | (S)-2-[5-Amino-1-(5-phospho-D-ribosyl)imidazole-4-carboxamido]succinate <=> 5-Amino-1-(5-Phospho-D-ribosyl)imidazole-4-carboxamide + Fumarate | cytosol | 4.3.2.2 | OM3_RS12010 | -
Phosphoribosylaminoimidazolecarboxamide Formyltransferase | 10-Formyltetrahydrofolate + 5-Amino-1-(5-Phospho-D-ribosyl)imidazole-4-carboxamide <=> 5-Formamido-1-(5-phospho-D-ribosyl)imidazole-4-carboxamide + 5,6,7,8-Tetrahydrofolate | cytosol | 2.1.2.3 | 1138931.3.1135_12.peg | -
IMP Cyclohydrolase | H2O + IMP <=> 5-Formamido-1-(5-phospho-D-ribosyl)imidazole-4-carboxamide | cytosol | 2.1.2.3, 3.5.4.10 | 1138931.3.1135_12.peg | -
Glutamine Phosphoribosyldiphosphate Amidotransferase | L-glutamine + H2O + 5-Phospho-alpha-D-ribose 1-diphosphate => L-glutamate + Diphosphate + 5-Phospho-beta-D-ribosylamine | cytosol | 2.4.2.14 | 1138931.3.1132.peg | -
phosphoribosylglycinamide synthetase | ATP + Glycine + 5-Phospho-beta-D-ribosylamine => ADP + N1-(5-Phospho-D-ribosyl)glycinamide + H+ + phosphate | cytosol | 6.3.4.13 | 1138931.3.1136.peg | -
phosphoribosylglycinamide formyltransferase, irreversible | 10-Formyltetrahydrofolate + N1-(5-Phospho-D-ribosyl)glycinamide => N2-Formyl-N1-(5-phospho-D-ribosyl)glycinamide + H+ + 5,6,7,8-Tetrahydrofolate | cytosol | 2.1.2.2 | 1138931.3.1134_3.peg | -
Phosphoribosylformylglycinamidine Synthase | ATP + N2-Formyl-N1-(5-phospho-D-ribosyl)glycinamide + L-glutamine + H2O => ADP + 2-(Formamido)-N1-(5-phospho-D-ribosyl)acetamidine + L-glutamate + H+ + phosphate | cytosol | 6.3.5.3 | 1138931.3.1129_7.peg or 1138931.3.1130_6.peg or 1138931.3.1131_5.peg | -
phosphoribosylaminoimidazole synthase | ATP + 2-(Formamido)-N1-(5-phospho-D-ribosyl)acetamidine => ADP + 5-amino-1-(5-phospho-D-ribosyl)imidazole + 2 H+ + phosphate | cytosol | 6.3.3.1 | 1138931.3.1133_8.peg | -
Phosphoribosylaminoimidazole carboxylase | 5-amino-1-(5-phospho-D-ribosyl)imidazole + ATP + Bicarbonate => 5-amino-1-(5-phospho-D-ribosyl)imidazole-4-carboxylate + ADP + H+ + phosphate | cytosol | 4.1.1.21 | 1138931.3.1124_22.peg or 1138931.3.1125_9.peg | -
phosphoribosylaminoimidazolesuccinocarboxamide synthase | 5-amino-1-(5-phospho-D-ribosyl)imidazole-4-carboxylate + L-aspartate + ATP => (S)-2-[5-Amino-1-(5-phospho-D-ribosyl)imidazole-4-carboxamido]succinate + ADP + H+ + phosphate | cytosol | 6.3.2.6 | 1138931.3.1128_10.peg | -

Genes: OM3_RS12010, 1138931.3.1135_12.peg, 1138931.3.1124_22.peg, 1138931.3.1125_9.peg, 1138931.3.1134_3.peg, 1138931.3.1132.peg, 1138931.3.1136.peg, 1138931.3.1133_8.peg, 1138931.3.1128_10.peg, 1138931.3.1129_7.peg, 1138931.3.1130_6.peg, 1138931.3.1131_5.peg

Subsystem: Purine synthesis